A KEGG organism pathway
Organism: Nostoc edaphicum (Prokaryotes > Bacteria > Cyanobacteriota > Nostoc)
Projected from a reference pathway through KEGG orthologs, so not all of it need apply to this organism.

Reaction sequence 1:
1) Nitrate => Nitrite. Nitrite + H2O + 2 Oxidized ferredoxin <=> Nitrate + 2 Reduced ferredoxin (R00791, EC 1.7.7.2). Catalysed by ferredoxin-nitrate reductase: HUN01_33630.
2) Nitrite => Ammonia. Ammonia + 2 H2O + 6 Oxidized ferredoxin <=> Nitrite + 6 Reduced ferredoxin + 6 H+ (R00790, EC 1.7.7.1). Catalysed by ferredoxin-nitrite reductase: cobG (HUN01_28730), HUN01_33660.

Further reactions:
- Nitrogen => Ammonia. 16 ATP + Nitrogen + 8 Reduced ferredoxin + 8 H+ + 16 H2O <=> 16 Orthophosphate + 16 ADP + 8 Oxidized ferredoxin + 2 Ammonia + Hydrogen (R05185, EC 1.18.6.1). Catalysed by nitrogenase molybdenum-iron protein alpha chain: nifD (HUN01_22935); nitrogenase iron protein NifH: nifH (HUN01_18740), nifH (HUN01_22930), nifH (HUN01_34260); nitrogenase molybdenum-iron protein beta chain: nifK (HUN01_23115).

The pathway described above: Nitrogen cycle - Nostoc edaphicum
KEGG pathway ned01310
Class: Pathway map

This map is essentially the same as map00910 Nitrogen metabolism, but an emphasis here is how chemical compounds are transformed as a biogeochemical cycle and how different microorganisms are involved in specific transformation processes represented by KEGG module M numbers. They include: nitrogen fixation of converting atmospheric nitrogen to ammonia by diazotrophs, such as Rhizobium and Klebsiella, nitrification or oxidation of ammonia to nitrite and nitrate by denitrifying bacteria, such as Nitrosospira, denitrification or reduction of nitrate ultimately to molecular nitrogen by denitrifying bacteria, such as Pseudomonas, dissimilatory nitrate reduction from nitrate to ammonia by many bacteria including Enterobacteria, and annamox or anaerobic ammonium oxidation for conversion of nitrite and ammonium ion directly to molecular nitrogen by certain Planctomycetota. In the nitrogen cycle, eukaryotes are involved only in the energy-consuming assimilatory nitrate reduction. More details of organism groups responsible for each transformation step can be viewed from Taxonomy mapping.

Modules complete in this genome:
- Assimilatory nitrate reduction, nitrate => ammonia (M00531)
- Nitrogen fixation, nitrogen => ammonia (M00175)
